One subsystem of Path2Models BMID000000141773, a genome-scale metabolic model of Leifsonia xyli subsp. xyli (strain CTCB07): 1 reaction and 1 gene.
The model assigns no subsystems; reactions are grouped by the KEGG pathway of their KEGG reaction, so a group may be only a fragment of its pathway. Arrows are two-way because the pipeline did not curate directions.

1. sedoheptulose-7-phosphate:D-glyceraldehyde-3-phosphate glycolaldehydetransferase, EC 2.2.1.-, 2.2.1.1
   sedoheptulose 7-phosphate(2-) + 1-deoxy-1-imino-D-erythrose 4-phosphate ⇌ 3-amino-3-deoxy-D-fructose 6-phosphate + D-ribose 5-phosphate  (intracellular)
   Genes: Lxx11620

Subsystem: Biosynthesis of ansamycins